One subsystem of Gut microbiome atlas model msp_0229, a genome-scale metabolic model of Prevotella sp. 885 (metagenomic species pangenome msp_0229): 18 reactions.
The model file names no subsystems; reactions are grouped by the subsystem or pathway that their identifiers have in BiGG, VMH, KEGG or MetaCyc, so a group may be only a fragment of its pathway.

- L-Arginine + H+ -> CO2 + Agmatine in the cytosol. L-Arginine carboxy-lyase (EC 4.1.1.19), no gene assigned.
- H2O + Agmatine -> Urea + Putrescine in the cytosol. Agmatine amidinohydrolase (EC 3.5.3.11), no gene assigned.
- Acetyl-CoA + Putrescine -> CoA + H+ + N-Acetylputrescine in the cytosol. Acetyl-CoA:alkane-alpha,omega-diamine N-acetyltransferase (EC 2.3.1.57), no gene assigned.
- 2-Oxoglutarate + Putrescine <-> L-Glutamate + 4-Aminobutanal in the cytosol. putrescine:2-oxoglutarate aminotransferase (EC 2.6.1.29, 2.6.1.82), no gene assigned.
- ATP + L-Glutamate + H+ <-> ADP + L-Glutamyl 5-phosphate in the cytosol. ATP:L-glutamate 5-phosphotransferase (EC 2.7.2.11), no gene assigned.
- H2O + NADP + 4-Aminobutanal -> NADPH + 2 H+ + GABA in the cytosol. 4-Aminobutyraldehyde:NAD+ oxidoreductase (EC 1.2.1.3), no gene assigned.
- H2O + NAD + 4-Aminobutanal -> NADH + 2 H+ + GABA in the cytosol. 4-aminobutanal:NAD+ 1-oxidoreductase (EC 1.2.1.19, 1.2.1.3), no gene assigned.
- H2O + Agmatine -> NH3 + N-Carbamoylputrescine in the cytosol. Agmatine iminohydrolase (EC 3.5.3.12), no gene assigned.
- H2O + 2 H+ + N-Carbamoylputrescine -> CO2 + NH3 + Putrescine in the cytosol. N-Carbamoylputrescine amidohydrolase (EC 3.5.1.53), no gene assigned.
- H2O + N-Acetylornithine -> Acetate + Ornithine in the cytosol. N2-Acetyl-L-ornithine amidohydrolase (EC 3.5.1.14, 3.5.1.16), no gene assigned.
- ATP + H+ + N-Acetyl-L-glutamate <-> ADP + n-acetylglutamyl-phosphate in the cytosol. ATP:N-acetyl-L-glutamate 5-phosphotransferase (EC 2.7.2.8), no gene assigned.
- NADP + Phosphate + 2-Acetamido-5-oxopentanoate <-> NADPH + n-acetylglutamyl-phosphate in the cytosol. N-Acetyl-L-glutamate-5-semialdehyde:NADP+ 5-oxidoreductase (EC 1.2.1.38), no gene assigned.
- H2O + H+ + Creatinine -> NH3 + N-Methylhydantoin in the cytosol. Creatinine iminohydrolase (EC 3.5.4.21), no gene assigned.
- H2O + NAD + 4-Guanidinobutanal -> NADH + 2 H+ + 4-Guanidinobutanoate in the cytosol. 4-Guanidinobutanal:NAD+ 1-oxidoreductase (EC 1.2.1.54), no gene assigned.
- H2O + 4-Guanidinobutanamide -> NH3 + 4-Guanidinobutanoate in the cytosol. 4-Guanidinobutanamide amidohydrolase (EC 3.5.1.4), no gene assigned.
- H2O + NAD + N4-Acetylaminobutanal -> NADH + 2 H+ + 4-Acetamidobutanoate in the cytosol. N4-Acetylaminobutanal:NAD+ oxidoreductase (EC 1.2.1.3), no gene assigned.
- H2O + NAD + gamma-glutamyl-gamma-butyraldehyde -> NADH + 2 H+ + gamma-Glutamyl-GABA in the cytosol. rxn05126 (EC 1.2.1.-), no gene assigned.
- H2O + NADP + gamma-glutamyl-gamma-butyraldehyde -> NADPH + 2 H+ + gamma-Glutamyl-GABA in the cytosol. gamma-glutamyl-gamma aminobutyric acid dehydrogenase (EC 1.2.1.-), no gene assigned.

Subsystem: Arginine and proline metabolism